Purine metabolism in Staphylococcus cohnii
Subsystem of 29382.24 (emmamglass/PATHGENN), a genome-scale metabolic model of Staphylococcus cohnii. It holds 90 reactions and 91 genes.
The model file names no subsystems; reactions are grouped by the subsystem or pathway that their identifiers have in BiGG, VMH, KEGG or MetaCyc, so a group may be only a fragment of its pathway.
Gene identifiers with a prefix, such as scoh:BZ166_00725, appear to be sequence matches in KEGG and can belong to other species.

- 2',3'-Cyclic GMP + H2O <-> Gp + H+ in the cytosol. 2',3'-Cyclic GMP 3'-nucleotidohydrolase (EC 3.1.4.16), encoded by scoh:BZ166_00725 or nmk:CHR53_23625.
- H2O + Gp -> Guanosine + Phosphate in the cytosol. 3'-nucleotidase (GMP) (EC 3.1.3.6), encoded by scoh:BZ166_00725 or nmk:CHR53_23625.
- H2O + GMP <-> Phosphate + Guanosine in the cytosol. 5'-AMP nucleotidase (EC 3.1.3.5), encoded by sscz:RN70_09610 or hyz:AXW84_04670 or cpip:CJF12_10225 or nmk:CHR53_23625 or bpus:UP12_04735 or bana:BARAN1_0251.
- H2O + Guanosine <-> Guanine + beta-D-Ribofuranose in the cytosol. Guanosine ribohydrolase (EC 3.2.2.1), encoded by sje:AAV35_000745 or scoh:BZ166_05675 or ppe:PEPE_0161.
- Guanine + PRPP -> GMP + PPi + H+ in the cytosol. Diphosphate 5-Phospho-Alpha-D-Ribosyltransferase (EC 2.4.2.22, 2.4.2.7, 2.4.2.8), encoded by scoh:BZ166_10220 or scoh:BZ166_03245 or scoh:BZ166_03720 or thl:TEH_15350 or syf:Synpcc7942_2454.
- NADPH + 2 H+ + GMP -> NADP + NH3 + IMP in the cytosol. Inosine-5'-Phosphate:Nadp+ Oxidoreductase (Aminating) (EC 1.6.6.8, 1.7.1.7), encoded by scoh:BZ166_11650.
- IMP + H2O + NAD <-> XMP + NADH + H+ in the cytosol. IMP dehydrogenase (EC 1.1.1.205), encoded by pln:Plano_3027 or hso:HS_0420 or scoh:BZ166_03710.
- H2O + XMP -> Xanthosine + Phosphate in the cytosol. Xanthosine 5'-Phosphate Phosphohydrolase (EC 3.1.3.5), encoded by sscz:RN70_09610 or hyz:AXW84_04670 or cpip:CJF12_10225 or nmk:CHR53_23625 or bpus:UP12_04735 or bana:BARAN1_0251.
- H2O + Xanthosine <-> D-Ribose + XAN in the cytosol. RXN0-363 (EC 3.2.2.1, 3.2.2.8), encoded by sje:AAV35_000745 or scoh:BZ166_05675 or ppe:PEPE_0161.
- XAN + PRPP -> PPi + H+ + XMP in the cytosol. Xmp:Pyrophosphate Phosphoribosyltransferase (EC 2.4.2.22, 2.4.2.8), encoded by scoh:BZ166_03245 or scoh:BZ166_03720 or thl:TEH_15350.
- ATP + NH3 + XMP -> PPi + AMP + 3 H+ + GMP in the cytosol. Gmp Synthetase (EC 6.3.4.1, 6.3.5.2), encoded by snl:BJD96_13040 or lsz:JCM16776_0247.
- ATP + H+ + GMP <-> ADP + GDP in the cytosol. Guanylate Kinase (EC 2.7.4.8), encoded by scoh:BZ166_12295.
- H2O + ATP + L-Glutamine + XMP -> PPi + AMP + L-Glutamate + 3 H+ + GMP in the cytosol. GMP synthase (EC 6.3.5.2), encoded by snl:BJD96_13040 or lsz:JCM16776_0247.
- XAN + Ribose 1-phosphate -> Phosphate + Xanthosine in the cytosol. Xanthosine:Orthophosphate Ribosyltransferase (EC 2.4.2.-, 2.4.2.1), encoded by scoh:BZ166_08205.
- H2O + IMP <-> Inosine + Phosphate in the cytosol. 5'-AMP nucleotidase (EC 3.1.3.5, 3.1.3.99), encoded by sscz:RN70_09610 or hyz:AXW84_04670 or cpip:CJF12_10225 or nmk:CHR53_23625 or bpus:UP12_04735 or bana:BARAN1_0251.
- H2O + H+ + Adenosine <-> NH3 + Inosine in the cytosol. Adenosine Deaminase (EC 3.5.4.4), encoded by scoh:BZ166_04150.
- H2O + Inosine <-> HYXN + beta-D-Ribofuranose in the cytosol. Inosinase (EC 3.2.2.1, 3.2.2.2), encoded by sje:AAV35_000745 or scoh:BZ166_05675 or ppe:PEPE_0161.
- HYXN + PRPP -> PPi + H+ + IMP in the cytosol. Hypoxanthine Phosphoribosyltransferase (EC 2.4.2.8), encoded by scoh:BZ166_03245.
- GTP + L-Aspartate + IMP -> Adenylosuccinate + Phosphate + GDP + 2 H+ in the cytosol. ADENYLOSUCCINATE-SYNTHASE-RXN (EC 6.3.4.4), encoded by scoh:BZ166_04535.
- Adenylosuccinate <-> AMP + Fumarate in the cytosol. 6-N-(1,2-dicarboxyethyl)AMP AMP-lyase (EC 4.3.2.2), encoded by scoh:BZ166_08870.
- SAICAR <-> Fumarate + AICAR in the cytosol. 6-N-(1,2-Dicarboxyethyl)Amp Amp-Lyase (EC 4.3.2.2), encoded by scoh:BZ166_08870.
- 10-Formyltetrahydrofolate + AICAR <-> FAICAR + Tetrahydrofolate in the cytosol. 10-Formyltetrahydrofolate:5'-phosphoribosyl-5-amino-4- (EC 2.1.2.3), encoded by seqo:SE1039_08320.
- 10-Formyltetrahydrofolate + GAR <-> H+ + Tetrahydrofolate + N-Formyl-GAR in the cytosol. Phosphoribosylglycinamide Formyltransferase (EC 2.1.2.2), encoded by scoh:BZ166_00515.
- H2O + ATP + L-Glutamine + N-Formyl-GAR -> ADP + Phosphate + L-Glutamate + H+ + 5'-Phosphoribosylformylglycinamidine in the cytosol. Phosphoribosylformylglycinamidine Synthase (EC 6.3.5.3), encoded by tnr:Thena_1233.
- 5'-Phosphoribosylformylglycinamidine + ATP <-> AIR + ADP + Phosphate + H+ in the cytosol. Phosphoribosylformylglycinamidine Cyclo-Ligase (EC 6.3.3.1), encoded by snl:BJD96_09565 or clt:CM240_2724 or bpro:PMF13cell1_05378.
- ATP + H2CO3 + AIR -> 5-phosphoribosyl-5-carboxyaminoimidazole + ADP + Phosphate + 2 H+ in the cytosol. 5-Amino-1-(5-Phospho-D-Ribosyl)Imidazole:Carbon-Dioxide Ligase (Adp-Forming) (EC 6.3.4.18), encoded by scoh:BZ166_00550.
- FAICAR -> H2O + IMP in the cytosol. IMP 1,2-hydrolase (decyclizing) (EC 2.1.2.3, 3.5.4.10), encoded by seqo:SE1039_08320.
- HYXN + Ribose 1-phosphate -> Phosphate + Inosine in the cytosol. Inosine:Phosphate Alpha-D-Ribosyltransferase (EC 2.4.2.1, 2.4.2.15), encoded by scoh:BZ166_08205.
- HYXN + deoxyribose-1-phosphate -> Deoxyinosine + Phosphate in the cytosol. Deoxyinosine:orthophosphate ribosyltransferase (EC 2.4.2.1, 2.4.2.4), encoded by scoh:BZ166_08205.
- H2O + H+ + Deoxyadenosine <-> NH3 + Deoxyinosine in the cytosol. Deoxyadenosine Aminohydrolase (EC 3.5.4.4), encoded by scoh:BZ166_04150.
- H2O + Adenosine <-> Adenine + beta-D-Ribofuranose in the cytosol. N-Ribosyladenine Ribohydrolase (EC 3.2.2.1, 3.2.2.7), encoded by sje:AAV35_000745 or scoh:BZ166_05675 or ppe:PEPE_0161.
- PRPP + Adenine -> PPi + AMP + H+ in the cytosol. ADENPRIBOSYLTRAN-RXN (EC 2.4.2.7, 2.4.2.8), encoded by scoh:BZ166_10220 or scoh:BZ166_03245 or syf:Synpcc7942_2454.
- Phosphate + Adenosine <-> Adenine + Ribose 1-phosphate in the cytosol. Purine Nucleoside Phosphorylase (EC 2.4.2.1), encoded by scoh:BZ166_08205.
- Adenine + deoxyribose-1-phosphate -> Phosphate + Deoxyadenosine in the cytosol. Deoxyadenosine:orthophosphate ribosyltransferase (EC 2.4.2.1), encoded by scoh:BZ166_08205.
- ATP + Deoxyadenosine <-> ADP + H+ + dAMP in the cytosol. ATP:deoxyadenosine 5'-phosphotransferase (EC 2.7.1.76), encoded by snl:BJD96_12090.
- dAMP + H2O -> Deoxyadenosine + Phosphate in the cytosol. 2'-Deoxyadenosine 5'-monophosphate phosphohydrolase (EC 3.1.3.5), encoded by kak:Kalk_02560 or sscz:RN70_09610 or hyz:AXW84_04670 or cpip:CJF12_10225 or nmk:CHR53_23625 or bpus:UP12_04735 or bana:BARAN1_0251.
- ATP + H+ + dAMP <-> ADP + dADP in the cytosol. Atp:Damp Phosphotransferase (EC 2.7.4.11, 2.7.4.3), encoded by scoh:BZ166_07845.
- ADP + trdrd <-> dADP + H2O + trdox in the cytosol. 2'-Deoxyadenosine 5'-diphosphate:oxidized-thioredoxin (EC 1.17.4.1), encoded by pzi:CWO85_01355 or scoh:BZ166_01885 or snl:BJD96_11210.
- Phosphoenolpyruvate + H+ + dADP <-> dATP + Pyruvate in the cytosol. dATP:pyruvate 2-O-phosphotransferase (EC 2.7.1.40), encoded by scoh:BZ166_09920.
- GDP + Phosphoenolpyruvate + H+ <-> Pyruvate + GTP in the cytosol. GTP:pyruvate 2-O-phosphotransferase (EC 2.7.1.40), encoded by scoh:BZ166_09920.
- Phosphoenolpyruvate + H+ + dGDP <-> Pyruvate + dGTP in the cytosol. dATP:pyruvate O2-phosphotransferase (EC 2.7.1.40), encoded by scoh:BZ166_09920.
- dGTP + H2O <-> Triphosphate + Deoxyguanosine + H+ in the cytosol. dGTP triphosphohydrolase (EC 3.1.5.1), encoded by crs:FQB35_08135.
- ATP + Deoxyguanosine <-> ADP + H+ + dGMP in the cytosol. ATP:deoxyguanosine 5'-phosphotransferase (EC 2.7.1.113), encoded by scoh:BZ166_02730.
- dGMP + H2O -> Deoxyguanosine + Phosphate in the cytosol. 2'-Deoxyguanosine 5'-monophosphate phosphohydrolase (EC 3.1.3.5), encoded by kak:Kalk_02560 or sscz:RN70_09610 or hyz:AXW84_04670 or cpip:CJF12_10225 or nmk:CHR53_23625 or bpus:UP12_04735 or bana:BARAN1_0251.
- ATP + H+ + dGMP <-> ADP + dGDP in the cytosol. Dgmp Phosphotransferase (EC 2.7.4.12, 2.7.4.8), encoded by scoh:BZ166_12295.
- GDP + trdrd <-> dGDP + H2O + trdox in the cytosol. 2'-Deoxyguanosine 5'-diphosphate:oxidized-thioredoxin (EC 1.17.4.1), encoded by pzi:CWO85_01355 or scoh:BZ166_01885 or snl:BJD96_11210.
- ATP + dGDP <-> ADP + dGTP in the cytosol. Dgdp Phosphotransferase (EC 2.7.4.6), encoded by scoh:BZ166_10985.
- H2O + dGTP -> PPi + 2 H+ + dGMP in the cytosol. 2'-Deoxyguanosine 5'-triphosphate diphosphohydrolase (EC 3.6.1.-, 3.6.1.19), encoded by scoh:BZ166_00155.
- ATP + dADP <-> ADP + dATP in the cytosol. Dadp Phosphotransferase (EC 2.7.4.6), encoded by scoh:BZ166_10985.
- Guanine + Ribose 1-phosphate -> Phosphate + Guanosine in the cytosol. Purine Nucleoside Phosphorylase (EC 2.4.2.1, 2.4.2.15), encoded by scoh:BZ166_08205.
- deoxyribose-1-phosphate + Guanine -> Phosphate + Deoxyguanosine in the cytosol. Deoxyguanosine:orthophosphate ribosyltransferase (EC 2.4.2.1, 2.4.2.4), encoded by scoh:BZ166_08205.
- H2O + H+ + Guanine -> NH3 + XAN in the cytosol. Guanine Deaminase (EC 3.5.4.3), encoded by acum:C9E88_007475.
- 2',3'-Cyclic AMP + H2O <-> 3'-AMP + H+ in the cytosol. 2',3'-Cyclic AMP 3'-nucleotidohydrolase (EC 3.1.4.16), encoded by scoh:BZ166_00725 or nmk:CHR53_23625.
- H2O + 3'-AMP -> Adenosine + Phosphate in the cytosol. 3'-Adenosine monophosphate phosphohydrolase (EC 3.1.3.6), encoded by scoh:BZ166_00725 or nmk:CHR53_23625.
- ATP + Adenosine -> ADP + AMP + H+ in the cytosol. ADENOSINE-KINASE-RXN (EC 2.7.1.20, 2.7.1.74), encoded by snl:BJD96_12090.
- ATP + GTP <-> Guanosine 5'-triphosphate,3'-diphosphate + AMP + 2 H+ in the cytosol. Gtp Diphosphokinase (EC 2.7.6.5), encoded by scoh:BZ166_06570 or scoh:BZ166_00815 or ssp:SSP1125.
- H2O + Guanosine 5'-triphosphate,3'-diphosphate -> Guanosine 3',5'-bis(diphosphate) + Phosphate + H+ in the cytosol. Guanosine-5'-Triphosphate,3'-Diphosphate Pyrophosphatase (EC 3.6.1.11, 3.6.1.40), encoded by scoh:BZ166_06705 or tav:G4V39_10830.
- H2O + Guanosine 3',5'-bis(diphosphate) -> PPi + GDP in the cytosol. Guanosine-3',5'-bis(diphosphate) 3'-pyrophosphohydrolase (EC 3.1.7.2), encoded by ssp:SSP1125.
- (S)-(+)-allantoin + H2O -> Allantoate + H+ in the cytosol. Allantoinase (EC 3.5.2.5), encoded by snl:BJD96_12955.
- H2O + 2 H+ + Allantoate <-> CO2 + NH3 + Ureidoglycine in the cytosol. Allantoate deiminase (EC 3.5.3.9), encoded by snl:BJD96_12930.
- Ureidoglycine + H2O -> Ureidoglycolate + NH3 in the cytosol. Ureidoglycine Aminohydrolase (EC 3.5.3.-, 3.5.3.26), encoded by scoh:BZ166_03590.
- NADP + Ureidoglycolate <-> Oxalurate + NADPH + H+ in the cytosol. (S)-Ureidoglycolate:NADP+ oxidoreductase (EC 1.1.1.154), encoded by scoh:BZ166_03585 or snl:BJD96_12915.
- NAD + Ureidoglycolate <-> Oxalurate + NADH + H+ in the cytosol. (S)-Ureidoglycolate:NAD+ oxidoreductase (EC 1.1.1.154, 1.1.1.350), encoded by scoh:BZ166_03585 or snl:BJD96_12915.
- ATP -> cAMP + PPi + H+ in the cytosol. Adenylate Cyclase, Nucleus (EC 4.6.1.1), encoded by len:LEP3755_10520 or aba:Acid345_2395 or spkc:KC8_06955 or dsf:UWK_00157 or arp:NIES39_E02730 or lfs:HFV01_24045 or ter:Tery_3412.
- H2O + cAMP -> AMP + H+ in the cytosol. Adenosine 3',5'-Phosphate 5'-Nucleotidohydrolase, Nucleus (EC 3.1.4.17, 3.1.4.53), encoded by ccoh:SAMEA4530647_0482.
- GTP -> cGMP + PPi + H+ in the cytosol. Guanylate Cyclase, Nucleus (EC 4.6.1.1, 4.6.1.2), encoded by len:LEP3755_10520 or aba:Acid345_2395 or spkc:KC8_06955 or dsf:UWK_00157 or arp:NIES39_E02730 or lfs:HFV01_24045 or ter:Tery_3412.
- 5-Amino-4-imidazolecarboxyamide + PRPP -> AICAR + PPi + H+ in the cytosol. 1-(5'-Phosphoribosyl)-5-Amino-4-Imidazolecarboxamide:Pyrophosphate Phosphoribosyltransferase (EC 2.4.2.7), encoded by scoh:BZ166_10220 or syf:Synpcc7942_2454.
- H2O + AMP -> Phosphate + Adenosine in the cytosol. 5'-Nucleotidase (EC 3.1.3.5), encoded by sscz:RN70_09610 or hyz:AXW84_04670 or cpip:CJF12_10225 or nmk:CHR53_23625 or bpus:UP12_04735 or bana:BARAN1_0251.
- ADP + 2 H+ + Carbamoylphosphate -> ATP + CO2 + NH3 in the cytosol. ATP:carbamate phosphotransferase (EC 2.7.2.2), encoded by scoh:BZ166_03560 or carc:NY10_818.
- PPi + APS -> Sulfate + ATP in the cytosol. Sulfate Adenylyltransferase (EC 2.7.7.4), encoded by aeh:Mlg_1260 or gur:Gura_3828 or bvl:BF3285c1_0489 or pmob:HG718_01310 or bju:BJ6T_83700 or snl:BJD96_13495 or ahu:A6A40_03165.
- ATP + APS <-> ADP + 3-phosphoadenylylsulfate + H+ in the cytosol. Adenylylsulfate Kinase (EC 2.7.1.25), encoded by gur:Gura_3828 or bvl:BF3285c1_0489 or pmob:HG718_01310 or bju:BJ6T_83700 or ahu:A6A40_03165 or scoh:BZ166_04160.
- H2O + ATP -> ADP + Phosphate + H+ in the cytosol. 3.6.4.9-RXN (EC 3.6.1.15, 3.6.1.3, 3.6.1.5), encoded by gps:C427_1952 or aaxa:NCTC10138_00241 or mcl:MCCL_0243 or mett:CIT01_06085 or mas:Mahau_1243 or ccb:Clocel_1523 or snl:BJD96_10770 or cug:C1N91_03625 or scoh:BZ166_06125.
- ATP + AMP + H+ <-> 2 ADP in the cytosol. Adenylokinase (EC 2.7.4.3), encoded by scoh:BZ166_07845.
- Urate + NADH + O2 + H+ -> 5-Hydroxyisourate + H2O + NAD in the cytosol. Urate,Nadh:Oxygen Oxidoreductase (5-Hydroxyisourate Forming) (EC 1.14.13.113), encoded by kgy:EHF36_08190 or rst:ATY39_11355.
- XTP + H2O -> PPi + 2 H+ + XMP in the cytosol. XTP pyrophosphohydrolase (EC 3.6.1.-, 3.6.1.19, 3.6.1.66), encoded by scoh:BZ166_00155.
- H2O + GTP -> PPi + 2 H+ + GMP in the cytosol. GTP diphosphohydrolase (diphosphate-forming) (EC 3.6.1.19, 3.6.1.8), encoded by scoh:BZ166_00155 or cug:C1N91_03625.
- 5'-Phosphoribosyl-4-carboxy-5-aminoimidazole -> 5-phosphoribosyl-5-carboxyaminoimidazole + H+ in the cytosol. 5-carboxyamino-1-(5-phospho-D-ribosyl)imidazole carboxymutase (EC 5.4.99.18), encoded by scoh:BZ166_00555 or alq:C7Y71_006530.
- ADPribose + H2O -> AMP + 2 H+ + ribose-5-phosphate in the cytosol. Adp-Ribose Pyrophosphatase (EC 3.6.1.-, 3.6.1.13, 3.6.1.21), encoded by scoh:BZ166_10865.
- H2O + L-Glutamine + PRPP -> 5-Phosphoribosylamine + PPi + L-Glutamate + H+ in the cytosol. Glutamine Ribosylpyrophosphate 5-Phosphate Amidotransferase (EC 2.4.2.14), encoded by snl:BJD96_09570.
- ATP + Glycine + 5-Phosphoribosylamine -> ADP + Phosphate + H+ + GAR in the cytosol. Phosphoribosylglycinamide Synthetase (EC 6.3.4.13), encoded by snl:BJD96_09550.
- ATP + APS -> AppppA + Sulfate + H+ in the cytosol. APS:ATP adenylyltransferase (EC 2.7.7.53), encoded by acto:C3V41_07755.
- ATP + ADP -> Phosphate + H+ + AppppA in the cytosol. ADP:ATP adenylyltransferase (EC 2.7.7.53), encoded by acto:C3V41_07755.
- ATP + IDP <-> ADP + ITP in the cytosol. ATP:IDP phosphotransferase (EC 2.7.4.6), encoded by scoh:BZ166_10985.
- H2O + ITP -> PPi + 2 H+ + IMP in the cytosol. Inosine 5'-triphosphate pyrophosphohydrolase (EC 3.6.1.-, 3.6.1.19, 3.6.1.8), encoded by scoh:BZ166_00155 or cug:C1N91_03625.
- ->. ATP:ADP phosphatransferase, encoded by scoh:BZ166_10985. Closed in the default model.
- ATP + GDP <-> ADP + GTP in the cytosol. Gdp Phosphotransferase (EC 2.7.4.6), encoded by scoh:BZ166_10985.
- dIDP + ATP <-> dITP + ADP in the cytosol. Atp:Didp Phosphotransferase (EC 2.7.4.6), encoded by scoh:BZ166_10985.
- dITP + H2O -> dIMP + PPi + 2 H+ in the cytosol. 2'-Deoxyinosine-5'-triphosphate pyrophosphohydrolase (EC 3.6.1.-, 3.6.1.19), encoded by scoh:BZ166_00155.
- H2O + ATP -> PPi + AMP + 2 H+ in the cytosol. ATP Pyrophosphatase (EC 3.6.1.8), encoded by cug:C1N91_03625.
- ATP + L-Aspartate + 5'-Phosphoribosyl-4-carboxy-5-aminoimidazole -> SAICAR + ADP + Phosphate + 2 H+ in the cytosol. Phosphoribosylaminoimidazole-Succinocarboxamide Synthetase (EC 6.3.2.6), encoded by scoh:BZ166_00545.

Genes: pln:Plano_3027, hso:HS_0420, scoh:BZ166_03710, scoh:BZ166_00725, nmk:CHR53_23625, scoh:BZ166_06570, scoh:BZ166_00815, ssp:SSP1125, kak:Kalk_02560, sscz:RN70_09610, hyz:AXW84_04670, cpip:CJF12_10225, bpus:UP12_04735, bana:BARAN1_0251, snl:BJD96_12955, len:LEP3755_10520, aba:Acid345_2395, spkc:KC8_06955, dsf:UWK_00157, arp:NIES39_E02730, lfs:HFV01_24045, ter:Tery_3412, scoh:BZ166_02730, scoh:BZ166_10220, scoh:BZ166_03245, syf:Synpcc7942_2454, scoh:BZ166_03720, thl:TEH_15350, scoh:BZ166_11650, scoh:BZ166_03560, carc:NY10_818, scoh:BZ166_03590, aeh:Mlg_1260, gur:Gura_3828, bvl:BF3285c1_0489, pmob:HG718_01310, bju:BJ6T_83700, snl:BJD96_13495, ahu:A6A40_03165, pzi:CWO85_01355, scoh:BZ166_01885, snl:BJD96_11210, crs:FQB35_08135, scoh:BZ166_04160, scoh:BZ166_08205, scoh:BZ166_04535, scoh:BZ166_03585, snl:BJD96_12915, scoh:BZ166_00515, scoh:BZ166_09920, gps:C427_1952, aaxa:NCTC10138_00241, mcl:MCCL_0243, mett:CIT01_06085, mas:Mahau_1243, ccb:Clocel_1523, snl:BJD96_10770, cug:C1N91_03625, scoh:BZ166_06125, snl:BJD96_09565, clt:CM240_2724, bpro:PMF13cell1_05378, scoh:BZ166_06705, tav:G4V39_10830, scoh:BZ166_07845, scoh:BZ166_12295, kgy:EHF36_08190, rst:ATY39_11355, scoh:BZ166_00155, snl:BJD96_13040, lsz:JCM16776_0247, scoh:BZ166_04150, scoh:BZ166_00555, alq:C7Y71_006530, scoh:BZ166_10865, tnr:Thena_1233, snl:BJD96_09570, sje:AAV35_000745, scoh:BZ166_05675, ppe:PEPE_0161, acto:C3V41_07755, scoh:BZ166_10985, snl:BJD96_12090, ccoh:SAMEA4530647_0482, seqo:SE1039_08320, snl:BJD96_12930, scoh:BZ166_00545, scoh:BZ166_08870, snl:BJD96_09550, acum:C9E88_007475, scoh:BZ166_00550